One subsystem of Path2Models BMID000000140500, a genome-scale metabolic model of Bacillus cereus var. anthracis (strain CI): 7 reactions and 25 genes.
The model assigns no subsystems; reactions are grouped by the KEGG pathway of their KEGG reaction, so a group may be only a fragment of its pathway. Arrows are two-way because the pipeline did not curate directions.

1. L-Glutamine amidohydrolase, EC 1.4.1.13, 1.4.7.1, 3.5.1.2, 3.5.1.38, 4.3.3.6, 6.3.5.4, 6.3.5.5
   H2O + L-glutamine zwitterion <=> NH4(+) + L-glutamate  (intracellular)
   Genes: BACI_c04930 or BACI_c30940 or BACI_c36540 or MetaCyc_GHO7_1163_MONOMER or MetaCyc_GHO7_2615_MONOMER or MetaCyc_GHO7_477_MONOMER or MetaCyc_GHO7_505_MONOMER or MetaCyc_GHO7_1166_MONOMER or MetaCyc_GHO7_1713_MONOMER or MetaCyc_GHO7_2156_MONOMER or MetaCyc_GHO7_3030_MONOMER or MetaCyc_GHO7_3769_MONOMER or MetaCyc_GHO7_3770_MONOMER

2. L-glutamate:NAD+ oxidoreductase (deaminating), EC 1.4.1.2, 1.4.1.3, 1.4.1.4
   H2O + NAD(+) + L-glutamate <=> H(+) + NADH(2-) + NH4(+) + 2-oxoglutarate  (intracellular)
   Genes: BACI_c15350 or BACI_c05210 or BACI_c15880 or MetaCyc_GHO7_1499_MONOMER

3. L-Glutamate:NADP+ oxidoreductase (deaminating), EC 1.4.1.13, 1.4.1.2, 1.4.1.3, 1.4.1.4
   H2O + NADP(+) + L-glutamate <=> H(+) + NH4(+) + 2-oxoglutarate + NADPH  (intracellular)
   Genes: BACI_c05210 or BACI_c15350 or BACI_c15880 or MetaCyc_GHO7_2615_MONOMER or MetaCyc_GHO7_505_MONOMER or MetaCyc_GHO7_1499_MONOMER

4. D-Glutamine amidohydrolase, EC 3.5.1.2, 3.5.1.35, 3.5.1.38
   NH4(+) + D-glutamate <=> D-glutamine + H2O  (intracellular)
   Genes: BACI_c04930 or BACI_c30940

5. glutamate racemase, EC 5.1.1.3
   L-glutamate <=> D-glutamate  (intracellular)
   Genes: BACI_c08950 or BACI_c44770 or MetaCyc_GHO7_871_MONOMER or MetaCyc_GHO7_4389_MONOMER

6. UDP-N-acetylmuramoyl-L-alanine:D-glutamate ligase(ADP-forming), EC 6.3.2.9
   H(+) + ADP + phosphate + UDP-N-acetylmuramoyl-L-alanyl-D-glutamate(4-) <=> UDP-N-acetylmuramoyl-L-alaninate(3-) + ATP + D-glutamate  (intracellular)
   Genes: BACI_c38680 or MetaCyc_GHO7_3795_MONOMER

7. UDP-N-acetylmuramate:L-alanine ligase (ADP-forming), EC 6.3.2.8
   H(+) + UDP-N-acetylmuramoyl-L-alaninate(3-) + ADP + phosphate <=> ATP + L-alanine zwitterion + UDP-N-acetyl-alpha-D-muramate  (intracellular)
   Genes: BACI_c46850 or MetaCyc_GHO7_4591_MONOMER

Subsystem: D-Glutamine and D-glutamate metabolism